One subsystem of Lactobacillus delbrueckii subsp. bulgaricus strain Lb1-GS-1 (Tjmoutinho/Lactobacillus), a genome-scale metabolic model of Lactobacillus delbrueckii subsp. bulgaricus: 4 reactions and 5 genes.
The model file names no subsystems; reactions are grouped by the subsystem or pathway that their identifiers have in BiGG, VMH, KEGG or MetaCyc, so a group may be only a fragment of its pathway.

1. Palmitoyl-CoA:retinol O-acyltransferase, EC 2.3.1.76
   Palmitoyl-CoA + Retinol <=> CoA + Retinol palmitate  (cytosol)
   Genes: 1585_._18_._peg_._1558

2. Acyl-CoA:retinol O-acyltransferase, EC 2.3.1.76
   Retinol + Acyl-CoA <=> CoA + H+ + Retinyl ester  (cytosol)
   Genes: 1585_._18_._peg_._1558

3. Retinol:NAD+ oxidoreductase, EC 1.1.1.1, 1.1.1.105
   NAD + Retinol <=> NADH + H+ + Retinal  (cytosol)
   Genes: 1585_._18_._peg_._548 or 1585_._18_._peg_._688 or 1585_._18_._peg_._689 or 1585_._18_._peg_._690

4. Palmitoyl-CoA:retinol O-acyltransferase, EC 2.3.1.76
   Palmitoyl-CoA + 11-cis-Retinol <=> CoA + 11-cis-Retinyl palmitate  (cytosol)
   Genes: 1585_._18_._peg_._1558

Genes: 1585_._18_._peg_._1558, 1585_._18_._peg_._548, 1585_._18_._peg_._688, 1585_._18_._peg_._689, 1585_._18_._peg_._690

Subsystem: Retinol metabolism